Pathway: 2-Oxocarboxylic acid metabolism - Staphylococcus succinus
KEGG pathway ssuc01210
Organism: Staphylococcus succinus (Prokaryotes > Bacteria > Bacilli > Staphylococcus)
The steps and any description are KEGG's general ones. This genome's genes are matched to them by orthology.
Only part of this genome's gene assignments is listed here.
Class: Pathway map

[Valine/isoleucine biosynthesis, pyruvate => valine / 2-oxobutanoate => isoleucine (module M00019, complete in this genome)]
Step 1: Pyruvate => (S)-2-Acetolactate. (S)-2-Acetolactate + CO2 <=> 2 Pyruvate (R00226, EC 2.2.1.6). Catalysed by acetolactate synthase I/III small subunit: ilvN (ACSSAF_04250).
Step 2: (S)-2-Acetolactate <=> 3-Hydroxy-3-methyl-2-oxobutanoic acid (R05071, EC 1.1.1.86). Catalysed by ketol-acid reductoisomerase: ilvC (ACSSAF_04245).
Step 3: 3-Hydroxy-3-methyl-2-oxobutanoic acid => (R)-2,3-Dihydroxy-3-methylbutanoate. (R)-2,3-Dihydroxy-3-methylbutanoate + NADP+ <=> 3-Hydroxy-3-methyl-2-oxobutanoic acid + NADPH + H+ (R04440, EC 1.1.1.86). Catalysed by ketol-acid reductoisomerase: ilvC.
* Alternative to steps 2-3: (S)-2-Acetolactate => (R)-2,3-Dihydroxy-3-methylbutanoate. (R)-2,3-Dihydroxy-3-methylbutanoate + NADP+ <=> (S)-2-Acetolactate + NADPH + H+ (R04439, EC 1.1.1.86). Catalysed by ketol-acid reductoisomerase: ilvC.
Step 4: (R)-2,3-Dihydroxy-3-methylbutanoate => 3-Methyl-2-oxobutanoic acid. (R)-2,3-Dihydroxy-3-methylbutanoate <=> 3-Methyl-2-oxobutanoic acid + H2O (R04441, EC 4.2.1.9). Catalysed by dihydroxy-acid dehydratase: ilvD (ACSSAF_04260), ilvD (ACSSAF_12130).
Step 5: 3-Methyl-2-oxobutanoic acid <=> L-Valine. Reaction R01214.
Step 6: New starting compound: 2-Oxobutanoate => (S)-2-Aceto-2-hydroxybutanoate. Pyruvate + 2-Oxobutanoate <=> (S)-2-Aceto-2-hydroxybutanoate + CO2 (R08648, EC 2.2.1.6). Catalysed by acetolactate synthase I/III small subunit: ilvN.
Step 7: (S)-2-Aceto-2-hydroxybutanoate <=> (R)-3-Hydroxy-3-methyl-2-oxopentanoate (R05069, EC 1.1.1.86). Catalysed by ketol-acid reductoisomerase: ilvC.
Step 8: (R)-3-Hydroxy-3-methyl-2-oxopentanoate => (R)-2,3-Dihydroxy-3-methylpentanoate. (R)-2,3-Dihydroxy-3-methylpentanoate + NADP+ <=> (R)-3-Hydroxy-3-methyl-2-oxopentanoate + NADPH + H+ (R05068, EC 1.1.1.86). Catalysed by ketol-acid reductoisomerase: ilvC.
Step 9: (R)-2,3-Dihydroxy-3-methylpentanoate => (S)-3-Methyl-2-oxopentanoic acid. (R)-2,3-Dihydroxy-3-methylpentanoate <=> (S)-3-Methyl-2-oxopentanoic acid + H2O (R05070, EC 4.2.1.9). Catalysed by dihydroxy-acid dehydratase: ilvD.
Step 10: (S)-3-Methyl-2-oxopentanoic acid <=> L-Isoleucine. Reaction R02199.

[Citrate cycle, first carbon oxidation, oxaloacetate => 2-oxoglutarate (module M00010, complete in this genome)]
Step 1: Oxaloacetate + Acetyl-CoA => Citrate. Reaction R00351.
Step 2: Citrate => Isocitrate. Citrate <=> cis-Aconitate + H2O (R01325, EC 4.2.1.3). Catalysed by aconitate hydratase A / 2-methylisocitrate dehydratase: acnA (ACSSAF_07860). Then: Isocitrate <=> cis-Aconitate + H2O (R01900, EC 4.2.1.3). Catalysed by aconitate hydratase A / 2-methylisocitrate dehydratase: acnA. Alternatively: Citrate <=> Isocitrate (R01324, EC 4.2.1.3). Catalysed by aconitate hydratase A / 2-methylisocitrate dehydratase: acnA.
Step 3: Isocitrate => 2-Oxoglutarate. Isocitrate + NADP+ <=> Oxalosuccinate + NADPH + H+ (R01899, EC 1.1.1.42). Catalysed by isocitrate dehydrogenase: icd (ACSSAF_05685). Then: Oxalosuccinate <=> 2-Oxoglutarate + CO2 (R00268, EC 1.1.1.42). Catalysed by isocitrate dehydrogenase: icd. Alternatively: Isocitrate + NADP+ <=> 2-Oxoglutarate + CO2 + NADPH + H+ (R00267, EC 1.1.1.42). Catalysed by isocitrate dehydrogenase: icd.

[Leucine biosynthesis, 2-oxoisovalerate => 2-oxoisocaproate (module M00432, complete in this genome)]
Step 1: 3-Methyl-2-oxobutanoic acid + Acetyl-CoA => alpha-Isopropylmalate. Reaction R01213.
Step 2: alpha-Isopropylmalate => (2R,3S)-3-Isopropylmalate. alpha-Isopropylmalate <=> 2-Isopropylmaleate + H2O (R03968, EC 4.2.1.33). Catalysed by 3-isopropylmalate/(R)-2-methylmalate dehydratase large subunit: leuC (ACSSAF_04230); 3-isopropylmalate/(R)-2-methylmalate dehydratase small subunit: leuD (ACSSAF_04225). Then: (2R,3S)-3-Isopropylmalate <=> 2-Isopropylmaleate + H2O (R04001, EC 4.2.1.33). Catalysed by 3-isopropylmalate/(R)-2-methylmalate dehydratase large subunit: leuC; 3-isopropylmalate/(R)-2-methylmalate dehydratase small subunit: leuD.
Step 3: (2R,3S)-3-Isopropylmalate => 4-Methyl-2-oxopentanoate. (2R,3S)-3-Isopropylmalate + NAD+ <=> (2S)-2-Isopropyl-3-oxosuccinate + NADH + H+ (R04426, EC 1.1.1.85). Catalysed by 3-isopropylmalate dehydrogenase: leuB (ACSSAF_04235). Then: 4-Methyl-2-oxopentanoate + CO2 <=> (2S)-2-Isopropyl-3-oxosuccinate (R01652). Non-enzymatic.

[Isoleucine biosynthesis, pyruvate => 2-oxobutanoate (module M00535, partly present)]
Step 1: Pyruvate => (R)-2-Methylmalate. Reaction R07399.
Step 2: (R)-2-Methylmalate => 2-Methylmaleate. (R)-2-Methylmalate <=> 2-Methylmaleate + H2O (R03896, EC 4.2.1.35). Catalysed by 3-isopropylmalate/(R)-2-methylmalate dehydratase large subunit: leuC; 3-isopropylmalate/(R)-2-methylmalate dehydratase small subunit: leuD.
Step 3: 2-Methylmaleate => D-erythro-3-Methylmalate. 2-Methylmaleate + H2O <=> D-erythro-3-Methylmalate (R03898, EC 4.2.1.35). Catalysed by 3-isopropylmalate/(R)-2-methylmalate dehydratase large subunit: leuC; 3-isopropylmalate/(R)-2-methylmalate dehydratase small subunit: leuD.
Step 4: D-erythro-3-Methylmalate => 2-Oxobutanoate. 2-Oxobutanoate + CO2 + NADH + H+ <=> D-erythro-3-Methylmalate + NAD+ (R00994, EC 1.1.1.85). Catalysed by 3-isopropylmalate dehydrogenase: leuB.

[Further reactions]
* N-Acetyl-L-glutamate => N-Acetyl-L-glutamate 5-phosphate. ATP + N-Acetyl-L-glutamate <=> ADP + N-Acetyl-L-glutamate 5-phosphate (R02649, EC 2.7.2.8). Catalysed by acetylglutamate kinase: argB (ACSSAF_01340).
* N-Acetyl-L-glutamate 5-phosphate => N-Acetyl-L-glutamate 5-semialdehyde. N-Acetyl-L-glutamate 5-semialdehyde + Orthophosphate + NADP+ <=> N-Acetyl-L-glutamate 5-phosphate + NADPH + H+ (R03443, EC 1.2.1.38). Catalysed by N-acetyl-gamma-glutamyl-phosphate reductase: argC (ACSSAF_01330).
* 4-Phospho-L-aspartate => L-Aspartate 4-semialdehyde. L-Aspartate 4-semialdehyde + Orthophosphate + NADP+ <=> 4-Phospho-L-aspartate + NADPH + H+ (R02291, EC 1.2.1.11). Catalysed by aspartate-semialdehyde dehydrogenase: ACSSAF_07480.
* 2-Oxoglutarate => Succinyl-CoA. 2-Oxoglutarate + CoA + NAD+ <=> Succinyl-CoA + CO2 + NADH + H+ (R08549, EC 1.2.1.105). Catalysed by dihydrolipoyl dehydrogenase: lpdA (ACSSAF_06905), lpdA (ACSSAF_09060); 2-oxoglutarate dehydrogenase E2 component (dihydrolipoamide succinyltransferase): sucB (ACSSAF_07355).
* 2-Oxoadipate => Glutaryl-CoA. 2-Oxoadipate + CoA + NAD+ <=> Glutaryl-CoA + CO2 + NADH + H+ (R01933, EC 1.2.1.-). Catalysed by dihydrolipoyl dehydrogenase: lpdA; 2-oxoglutarate dehydrogenase E2 component (dihydrolipoamide succinyltransferase): sucB.
* Pyruvate => Acetyl-CoA. Pyruvate + CoA + NAD+ <=> Acetyl-CoA + CO2 + NADH + H+ (R00209, EC 1.2.1.104). Catalysed by pyruvate dehydrogenase E1 component subunit alpha: pdhA (ACSSAF_09075); dihydrolipoyl dehydrogenase: lpdA.
* (S)-2-Acetolactate => (R)-Acetoin. (S)-2-Acetolactate <=> (R)-Acetoin + CO2 (R02948, EC 4.1.1.5). Catalysed by acetolactate decarboxylase: budA (ACSSAF_02200).
* 3-Methyl-2-oxobutanoic acid => 2-Methylpropanoyl-CoA. 3-Methyl-2-oxobutanoic acid + CoA + NAD+ <=> 2-Methylpropanoyl-CoA + CO2 + NADH + H+ (R01210, EC 1.2.1.25). Catalysed by 2-oxoisovalerate dehydrogenase E1 component subunit alpha: ACSSAF_06910; dihydrolipoyl dehydrogenase: lpdA; 2-oxoisovalerate dehydrogenase E2 component (dihydrolipoyl transacylase): ACSSAF_06920.
* (S)-3-Methyl-2-oxopentanoic acid => (S)-2-Methylbutanoyl-CoA. (S)-3-Methyl-2-oxopentanoic acid + CoA + NAD+ <=> (S)-2-Methylbutanoyl-CoA + CO2 + NADH + H+ (R03171, EC 1.2.1.25). Catalysed by 2-oxoisovalerate dehydrogenase E1 component subunit alpha: ACSSAF_06910; dihydrolipoyl dehydrogenase: lpdA; 2-oxoisovalerate dehydrogenase E2 component (dihydrolipoyl transacylase): ACSSAF_06920.
* alpha-Isopropylmalate => (2R,3S)-3-Isopropylmalate. (2R,3S)-3-Isopropylmalate <=> alpha-Isopropylmalate (R10170, EC 4.2.1.33). Catalysed by 3-isopropylmalate/(R)-2-methylmalate dehydratase large subunit: leuC; 3-isopropylmalate/(R)-2-methylmalate dehydratase small subunit: leuD.
* (2R,3S)-3-Isopropylmalate => 4-Methyl-2-oxopentanoate. (2R,3S)-3-Isopropylmalate + NAD+ <=> 4-Methyl-2-oxopentanoate + CO2 + NADH + H+ (R10052, EC 1.1.1.85). Catalysed by 3-isopropylmalate dehydrogenase: leuB.
* 4-Methyl-2-oxopentanoate => 3-Methylbutanoyl-CoA. 4-Methyl-2-oxopentanoate + CoA + NAD+ <=> 3-Methylbutanoyl-CoA + CO2 + NADH + H+ (R01651, EC 1.2.1.25). Catalysed by 2-oxoisovalerate dehydrogenase E1 component subunit alpha: ACSSAF_06910; dihydrolipoyl dehydrogenase: lpdA; 2-oxoisovalerate dehydrogenase E2 component (dihydrolipoyl transacylase): ACSSAF_06920.
* 2-(2'-Methylthio)ethylmalic acid <=> 3-(2'-Methylthio)ethylmalic acid (R08620, EC 4.2.1.170). Catalysed by 3-isopropylmalate/(R)-2-methylmalate dehydratase large subunit: leuC.
* 2-(3'-Methylthio)propylmalic acid <=> 3-(3'-Methylthio)propylmalic acid (R08624, EC 4.2.1.170). Catalysed by 3-isopropylmalate/(R)-2-methylmalate dehydratase large subunit: leuC.
* 2-(4'-Methylthio)butylmalic acid <=> 3-(4'-Methylthio)butylmalic acid (R08628, EC 4.2.1.170). Catalysed by 3-isopropylmalate/(R)-2-methylmalate dehydratase large subunit: leuC.
* 2-(5'-Methylthio)pentylmalic acid <=> 3-(5'-Methylthio)pentylmalic acid (R08634, EC 4.2.1.170). Catalysed by 3-isopropylmalate/(R)-2-methylmalate dehydratase large subunit: leuC.
* 2-(6'-Methylthio)hexylmalic acid <=> 3-(6'-Methylthio)hexylmalic acid (R08641, EC 4.2.1.170). Catalysed by 3-isopropylmalate/(R)-2-methylmalate dehydratase large subunit: leuC.
* 2-(7'-Methylthio)heptylmalic acid <=> 3-(7'-Methylthio)heptylmalic acid (R08645, EC 4.2.1.170). Catalysed by 3-isopropylmalate/(R)-2-methylmalate dehydratase large subunit: leuC.

[Modules complete in this genome]
* Valine/isoleucine biosynthesis, pyruvate => valine / 2-oxobutanoate => isoleucine (M00019)
* Citrate cycle, first carbon oxidation, oxaloacetate => 2-oxoglutarate (M00010)
* Citrate cycle, second carbon oxidation, 2-oxoglutarate => oxaloacetate (M00011)
* Leucine biosynthesis, 2-oxoisovalerate => 2-oxoisocaproate (M00432)
